One subsystem of NP_bin_2_pep (JianfengLiu1/Biohydrogen_GEMs_iMeta), a genome-scale metabolic model of an organism or community that the file does not name: 8 reactions and 8 genes.
The model file names no subsystems; reactions are grouped by the subsystem or pathway that their identifiers have in BiGG, VMH, KEGG or MetaCyc, so a group may be only a fragment of its pathway.

- 4-Aminobutanal + H2O + Nicotinamide adenine dinucleotide → 4-Aminobutanoate + 2 H+ + Nicotinamide adenine dinucleotide - reduced in the cytosol. Aminobutyraldehyde dehydrogenase (EC 1.2.1.-, 1.2.1.19, 1.2.1.3), encoded by NP_bin_2_GM000832.
- H2O + L-Prolinylglycine → Glycine + L-Proline in the cytosol. Aminopeptidase (pro-gly), encoded by NP_bin_2_GM000218.
- L-Aspartate + ATP + L-Citrulline → AMP + N(omega)-(L-Arginino)succinate + H+ + Diphosphate in the cytosol. Argininosuccinate synthase (EC 6.3.4.5), encoded by NP_bin_2_GM000767.
- N(omega)-(L-Arginino)succinate ⇌ L-Arginine + Fumarate in the cytosol. Argininosuccinate lyase (EC 4.3.2.1), encoded by NP_bin_2_GM000772.
- 2 ATP + L-Glutamine + H2O + Bicarbonate → 2 ADP + Carbamoyl phosphate + L-Glutamate + 2 H+ + Phosphate in the cytosol. Carbamoyl-phosphate synthase (glutamine-hydrolysing) (EC 6.3.5.5), encoded by NP_bin_2_GM000859 or (NP_bin_2_GM000858 and NP_bin_2_GM000859).
- 2-Oxoglutarate + Ornithine ⇌ L-Glutamate 5-semialdehyde + L-Glutamate in the cytosol. Ornithine transaminase (EC 2.6.1.13), encoded by NP_bin_2_GM000926.
- L-Glutamate 5-semialdehyde → 1-Pyrroline-5-carboxylate + H2O + H+ in the cytosol. L-glutamate 5-semialdehyde dehydratase (spontaneous), spontaneous (no gene).
- 1-Pyrroline-5-carboxylate + 2 H2O + Nicotinamide adenine dinucleotide → L-Glutamate + H+ + Nicotinamide adenine dinucleotide - reduced in the cytosol. 1-pyrroline-5-carboxylate dehydrogenase (EC 1.2.1.88, 1.5.1.12), encoded by NP_bin_2_GM000954.

Subsystem: Arginine and proline metabolism